Generic genome-scale metabolic model of Homo sapiens (saracardoso/Metabolic_Models): Retinol metabolism
Organism: Homo sapiens
63 reactions and 99 genes.

1. NADP-Retinol Dehydrogenase (HMR_6632), EC 1.1.1.300
   NADP+ + retinol → H+ + NADPH + retinal  (endoplasmic reticulum)
   Genes: RDH11 or DHRS9 or RDH8 or RDH10 or RDH12 or DHRS3

2. Retinal:NAD+ Oxidoreductase (HMR_6647), EC 1.2.1.36
   H2O + NAD+ + retinal → 2 H+ + NADH + retinoate  (endoplasmic reticulum)
   Genes: ALDH1A2 or ALDH1A1

3. HMR_6658, EC 1.14.14.1
   H+ + NADPH + O2 + retinoate → 18-hydroxy-all-trans-retinoate + H2O + NADP+  (endoplasmic reticulum)
   Genes: CYP3A43 or CYP2D6 or CYP3A5 or CYP2C18 or CYP2E1 or CYP2J2 or CYP19A1 or CYP1B1 or CYP2C9 or CYP2C8 or CYP1A1 or CYP1A2 or CYP4B1 or CYP2U1 or CYP3A4 or CYP3A7 or CYP2C19 or CYP2S1 or CYP4F11 or CYP4Z1 or CYP4F12 or CYP4X1 or CYP4F8 or CYP2B6 or CYP2F1 or CYP2A13 or CYP2A7 or CYP2A6
   Evidence: PMID 12091498, 10823918

4. HMR_6660
   9-cis-retinoate ⇌ retinoate  (endoplasmic reticulum)
   Evidence: PMID 9647871

5. HMR_6662
   13-cis-retinoate ⇌ retinoate  (endoplasmic reticulum)
   Evidence: PMID 9647871

6. HMR_6674, EC 1.2.1.36
   13-cis-retinal + H2O + NAD+ ⇌ 2 H+ + NADH + retinoate  (endoplasmic reticulum)
   Genes: ALDH1A2 or ALDH1A1
   Evidence: PMID 10559215

7. HMR_6701, EC 1.14.-.-
   H+ + NADPH + O2 + retinoate → 4-hydroxy-all-trans-retinoate + H2O + NADP+  (endoplasmic reticulum)
   Genes: CYP26A1

8. HMR_6703, EC 1.14.-.-
   4-hydroxy-all-trans-retinoate + H+ + NADPH + O2 → 4-oxo-all-trans-retinoate + 2 H2O + NADP+  (endoplasmic reticulum)
   Genes: CYP26B1

9. HMR_8713, EC 2.4.1.17
   retinoate + UDP-glucuronate → retinoyl-glucuronide + UDP  (endoplasmic reticulum)
   Genes: UGT1A1 or UGT1A8 or UGT1A10

10. HMR_6649, EC 1.14.14.1
   H+ + NADPH + O2 + retinal → 4-OH-retinal + H2O + NADP+  (endoplasmic reticulum)
   Genes: CYP1A2
   Evidence: PMID 9647871

11. HMR_6650
   retinal → 9-cis-retinal  (endoplasmic reticulum)
   Genes: RBP2 or RBP1
   Evidence: PMID 9647871

12. HMR_6652, EC 1.2.1.36
   9-cis-retinal + H2O + NAD+ ⇌ 9-cis-retinoate + 2 H+ + NADH  (endoplasmic reticulum)
   Genes: ALDH1A2 or ALDH1A1
   Evidence: PMID 11007799, 11279029, 10559215

13. HMR_6665, EC 1.14.-.-
   9-cis-retinoate + NADPH + O2 → 4-oxo-9-cis-retinoate + H+ + H2O + NADP+  (endoplasmic reticulum)
   Genes: CYP26B1
   Evidence: PMID 12091498, 10823918

14. HMR_6669, EC 2.4.1.17
   4-oxo-9-cis-retinoate + UDP-glucuronate → 4-oxo-9-cis-retinoyl-beta-glucuronide + UDP  (endoplasmic reticulum)
   Genes: UGT2B10 or UGT2A3 or UGT2B28 or UGT3A1 or UGT2B4 or UGT1A6 or UGT3A2 or UGT2B7 or UGT2A1 or UGT2B15 or UGT2B17 or UGT2B11 or UGT1A5 or UGT1A9 or UGT1A1 or UGT1A8 or UGT1A10 or UGT1A3 or UGT1A7 or UGT1A4
   Evidence: PMID 8295481

15. HMR_6654, EC 1.14.14.1
   9-cis-retinal + H+ + NADPH + O2 → 4-OH-9-cis-retinal + H2O + NADP+  (endoplasmic reticulum)
   Genes: CYP1A2
   Evidence: PMID 9647871

16. HMR_6656, EC 1.14.14.1
   4-OH-9-cis-retinal + H+ + NADPH + O2 → 4-oxo-9-cis-retinal + 2 H2O + NADP+  (endoplasmic reticulum)
   Genes: CYP1A2

17. HMR_6673
   13-cis-retinal ⇌ retinal  (endoplasmic reticulum)
   Evidence: PMID 9647871

18. Alcohol Dehydrogenase (HMR_6633), EC 1.1.1.1, 1.1.1.105
   NAD+ + retinol → H+ + NADH + retinal  (endoplasmic reticulum)
   Genes: HSD17B6 or RDH5 or ADHFE1 or SDR16C5 or ADH6 or ADH1A or ADH7 or ADH1B or ADH5 or ADH4 or ADH1C

19. HMR_6636, EC 3.1.1.1, 3.1.1.3
   H2O + retinyl-ester → H+ + retinol + fatty acid pool  (cytosol)
   Genes: PNPLA4 or LIPE or PNPLA3 or LIPG or AADAC or DAGLA or RBP4 or CES5A or DAGLB or LIPC or CEL or CES3 or CES2 or PNLIP or PNPLA2 or LIPF or PNLIPRP1 or CES1 or PNLIPRP3 or PNLIPRP2

20. HMR_6630, EC 1.1.1.300
   NADP+ + retinol → H+ + NADPH + retinal  (cytosol)
   Genes: RDH11 or DHRS9 or RDH8 or RDH10 or RDH12 or DHRS3

21. HMR_6646, EC 1.2.1.36
   H2O + NAD+ + retinal → 2 H+ + NADH + retinoate  (cytosol)
   Genes: ALDH1A2 or ALDH1A1

22. HMR_6657, EC 1.14.14.1
   H+ + NADPH + O2 + retinoate → 18-hydroxy-all-trans-retinoate + H2O + NADP+  (cytosol)
   Genes: CYP3A43 or CYP2D6 or CYP3A5 or CYP2C18 or CYP2E1 or CYP2J2 or CYP19A1 or CYP1B1 or CYP2C9 or CYP2C8 or CYP1A1 or CYP1A2 or CYP4B1 or CYP2U1 or CYP3A4 or CYP3A7 or CYP2C19 or CYP2S1 or CYP4F11 or CYP4Z1 or CYP4F12 or CYP4X1 or CYP4F8 or CYP2B6 or CYP2F1 or CYP2A13 or CYP2A7 or CYP2A6
   Evidence: PMID 12091498, 10823918

23. HMR_6659
   9-cis-retinoate ⇌ retinoate  (cytosol)
   Evidence: PMID 9647871

24. HMR_6661
   13-cis-retinoate ⇌ retinoate  (cytosol)
   Genes: GSTM1
   Evidence: PMID 9647871

25. HMR_6700, EC 1.14.-.-
   H+ + NADPH + O2 + retinoate → 4-hydroxy-all-trans-retinoate + H2O + NADP+  (cytosol)
   Genes: CYP26A1

26. HMR_6702, EC 1.14.-.-
   4-hydroxy-all-trans-retinoate + H+ + NADPH + O2 → 4-oxo-all-trans-retinoate + 2 H2O + NADP+  (cytosol)
   Genes: CYP26B1

27. HMR_8698
   2 H+ + NADPH + retinoate ⇌ H2O + NADP+ + retinal  (cytosol)

28. HMR_6648, EC 1.14.14.1
   H+ + NADPH + O2 + retinal → 4-OH-retinal + H2O + NADP+  (cytosol)
   Genes: CYP1A2
   Evidence: PMID 9647871

29. HMR_6651
   retinal → 11-cis-retinal  (cytosol)
   Genes: RBP2 or RBP1

30. HMR_6638, EC 1.1.1.105
   11-cis-retinal + H+ + NADH ⇌ 11-cis-retinol + NAD+  (cytosol)
   Genes: HSD17B6 or RDH5 or RDH16 or RLBP1 or DHRS4 or SDR16C5 or DHRS4L2 or RBP3

31. HMR_8709, EC 1.1.1.105
   11-cis-retinal + H+ + NADPH ⇌ 11-cis-retinol + NADP+  (cytosol)
   Genes: HSD17B6 or RDH5 or RDH16 or RLBP1 or DHRS4 or SDR16C5 or DHRS4L2 or RBP3

32. HMR_8711
   11-cis-retinol ⇌ retinol  (cytosol)

33. HMR_6631, EC 1.1.1.1, 1.1.1.105
   NAD+ + retinol → H+ + NADH + retinal  (cytosol)
   Genes: HSD17B6 or RDH5 or ADHFE1 or SDR16C5 or ADH6 or ADH1A or ADH7 or ADH1B or ADH5 or ADH4 or ADH1C

34. HMR 6672 (HMR_6672)
   13-cis-retinal ⇌ retinal  (cytosol)
   Evidence: PMID 9647871

35. HMR_6690
   APE + H+ + H2O ⇌ PE-LD pool + retinal  (cytosol)

36. HMR_6691
   A2PE-H2 + H2O ⇌ APE + H+ + retinal  (cytosol)

37. HMR_8702
   9-cis-retinal ⇌ retinal  (cytosol)

38. HMR_6634, EC 1.14.-.-
   NADPH + O2 + retinol → 4-oxoretinol + H+ + H2O + NADP+  (cytosol)
   Genes: CYP26A1

39. HMR_6641, EC 1.14.-.-
   H+ + NADPH + O2 + retinol → 4-hydroxyvitamin A1 + H2O + NADP+  (cytosol)
   Genes: CYP26B1
   Evidence: PMID 9581846

40. HMR_6643
   retinol → 9-cis-retinol  (cytosol)
   Genes: RBP2 or RBP1

41. HMR_6644, EC 1.1.1.105
   9-cis-retinal + H+ + NADH ⇌ 9-cis-retinol + NAD+  (cytosol)
   Genes: HSD17B6 or RDH5 or RDH16 or RLBP1 or DHRS4 or SDR16C5 or DHRS4L2 or RBP3

42. HMR_6645
   retinol → 13-cis-retinol  (cytosol)
   Genes: RBP2 or RBP1

43. HMR_8710, EC 1.1.1.315
   13-cis-retinal + H+ + NADH ⇌ 13-cis-retinol + NAD+  (cytosol)
   Genes: RDH5

44. HMR_8700
   H+ + NADPH + O2 + retinoate → 4-hydroxyretinoic acid + H2O + NADP+  (cytosol)
   Genes: CYP2J2 or CYP2C9 or CYP2C8

45. HMR_6637, EC 3.1.1.64
   H2O + retinyl-ester → 11-cis-retinol + H+ + fatty acid pool  (cytosol)
   Genes: RPE65

46. HMR_6642, EC 1.14.-.-
   H+ + NADPH + O2 + retinol → 4-hydroxyvitamin A1 + H2O + NADP+  (endoplasmic reticulum)
   Genes: CYP26B1
   Evidence: PMID 9581846

47. HMR_6653, EC 1.14.14.1
   9-cis-retinal + H+ + NADPH + O2 → 4-OH-9-cis-retinal + H2O + NADP+  (cytosol)
   Genes: CYP1A2
   Evidence: PMID 9647871

48. HMR_6655, EC 1.14.14.1
   4-OH-9-cis-retinal + H+ + NADPH + O2 → 4-oxo-9-cis-retinal + 2 H2O + NADP+  (cytosol)
   Genes: CYP1A2

49. HMR_6664, EC 1.14.-.-
   9-cis-retinoate + NADPH + O2 → 4-oxo-9-cis-retinoate + H+ + H2O + NADP+  (cytosol)
   Genes: CYP26B1
   Evidence: PMID 12091498, 10823918

50. HMR_6668, EC 2.4.1.17
   4-oxo-9-cis-retinoate + UDP-glucuronate ⇌ 4-oxo-9-cis-retinoyl-beta-glucuronide + UDP  (cytosol)
   Genes: UGT2B10 or UGT2A3 or UGT2B28 or UGT3A1 or UGT2B4 or UGT1A6 or UGT3A2 or UGT2B7 or UGT2A1 or UGT2B15 or UGT2B17 or UGT2B11 or UGT1A5 or UGT1A9 or UGT1A1 or UGT1A8 or UGT1A10 or UGT1A3 or UGT1A7 or UGT1A4
   Evidence: PMID 8295481

51. HMR_6675, EC 1.2.1.36
   13-cis-retinal + H2O + NAD+ ⇌ 13-cis-retinoate + 2 H+ + NADH  (cytosol)
   Genes: ALDH1A2 or ALDH1A1
   Evidence: PMID 10559215, 11007799

52. HMR_6679, EC 2.4.1.17
   13-cis-retinoate + UDP-glucuronate → 13-cis-retinoyl-glucuronide + UDP  (cytosol)
   Genes: UGT2B10 or UGT2A3 or UGT2B28 or UGT3A1 or UGT2B4 or UGT1A6 or UGT3A2 or UGT2B7 or UGT2A1 or UGT2B15 or UGT2B17 or UGT2B11 or UGT1A5 or UGT1A9 or UGT1A1 or UGT1A8 or UGT1A10 or UGT1A3 or UGT1A7 or UGT1A4
   Evidence: PMID 10702251

53. HMR_6687, EC 1.14.-.-
   13-cis-retinoate + H+ + NADPH + O2 → 5,8-epoxy-13-cis-retinoate + H2O + NADP+  (cytosol)
   Genes: CYP26B1
   Evidence: PMID 11221542

54. HMR_8699
   13-cis-retinal + H2O + NADP+ ⇌ 13-cis-retinoate + 2 H+ + NADPH  (cytosol)

55. HMR_6676, EC 1.2.1.36
   13-cis-retinal + H2O + NAD+ ⇌ 13-cis-retinoate + 2 H+ + NADH  (endoplasmic reticulum)
   Genes: ALDH1A2 or ALDH1A1
   Evidence: PMID 10559215, 11007799

56. HMR_6680, EC 2.4.1.17
   13-cis-retinoate + UDP-glucuronate → 13-cis-retinoyl-beta-D-glucuronide + UDP  (endoplasmic reticulum)
   Genes: UGT2B10 or UGT2A3 or UGT2B28 or UGT3A1 or UGT2B4 or UGT1A6 or UGT3A2 or UGT2B7 or UGT2A1 or UGT2B15 or UGT2B17 or UGT2B11 or UGT1A5 or UGT1A9 or UGT1A1 or UGT1A8 or UGT1A10 or UGT1A3 or UGT1A7 or UGT1A4
   Evidence: PMID 10702251

57. HMR_6682, EC 1.14.-.-
   13-cis-retinoate + H+ + NADPH + O2 → 4-oxo-13-cis-retinoate + H2O + NADP+  (endoplasmic reticulum)
   Genes: CYP26B1
   Evidence: PMID 12091498, 10823918

58. HMR_8717, EC 2.4.1.17
   13-cis-retinoate + UDP-glucuronate → 13-cis-retinoyl-glucuronide + UDP  (endoplasmic reticulum)
   Genes: UGT1A1 or UGT1A8 or UGT1A10

59. HMR_6677, EC 1.14.-.-
   13-cis-retinal + H+ + NADPH + O2 → 4-OH-13-cis-retinal + H2O + NADP+  (cytosol)
   Genes: CYP26A1
   Evidence: PMID 9647871

60. HMR_6678, EC 1.14.-.-
   13-cis-retinal + H+ + NADPH + O2 → 4-OH-13-cis-retinal + H2O + NADP+  (endoplasmic reticulum)
   Genes: CYP26A1
   Evidence: PMID 9647871

61. HMR_6692
   A2PE-H2 + FAD ⇌ A2PE + FADH2  (cytosol)

62. HMR_6693
   A2PE + H2O ⇌ H+ + N-retinylidene-N-retinylethanolamine + phosphatidate-LD-PE pool  (cytosol)

63. HMR_8697, EC 3.1.6.14
   beta-carotene + O2 → 2 retinal  (cytosol)
   Genes: BCO1